A KEGG organism pathway
Organism: Bacillus mojavensis (Prokaryotes > Bacteria > Bacilli > Bacillus)
Projected from a reference pathway through KEGG orthologs, so not all of it need apply to this organism.

Reaction sequence 1:
1) Acetyl-[acyl-carrier protein] + Malonyl-[acyl-carrier protein] => Acetoacetyl-[acp]. Acetyl-[acyl-carrier protein] + Malonyl-[acyl-carrier protein] <=> Acetoacetyl-[acp] + CO2 + Acyl-carrier protein (R04355, EC 2.3.1.179). Catalysed by 3-oxoacyl-[acyl-carrier-protein] synthase II: pksR (HC660_11910).
2) Acetoacetyl-[acp] => (3R)-3-Hydroxybutanoyl-[acyl-carrier protein]. (3R)-3-Hydroxybutanoyl-[acyl-carrier protein] + NADP+ <=> Acetoacetyl-[acp] + NADPH + H+ (R04533, EC 1.1.1.100). Catalysed by 3-oxoacyl-[acyl-carrier protein] reductase: yjdA (HC660_16550), efpI (HC660_17510), yoxD (HC660_19090), ytkK (HC660_28090), yusS (HC660_31730), yvaG (HC660_32460).
3) (3R)-3-Hydroxybutanoyl-[acyl-carrier protein] => But-2-enoyl-[acyl-carrier protein]. (3R)-3-Hydroxybutanoyl-[acyl-carrier protein] <=> But-2-enoyl-[acyl-carrier protein] + H2O (R04428, EC 4.2.1.59). Catalysed by 3-hydroxyacyl-[acyl-carrier-protein] dehydratase: ycsD (HC660_04450), fabZ (HC660_35340).
4) But-2-enoyl-[acyl-carrier protein] => Butyryl-[acp]. Butyryl-[acp] + NAD+ <=> But-2-enoyl-[acyl-carrier protein] + NADH + H+ (R04429, EC 1.3.1.9). Catalysed by enoyl-[acyl-carrier protein] reductase I: fabI (HC660_12300). Alternatively: Butyryl-[acp] + NADP+ <=> But-2-enoyl-[acyl-carrier protein] + NADPH + H+ (R04430, EC 1.3.1.10, 1.3.1.104). Catalysed by enoyl-[acyl-carrier protein] reductase I: fabI; enoyl-[acyl-carrier protein] reductase III: fabL (HC660_08980).
5) Butyryl-[acp] + Malonyl-[acyl-carrier protein] => 3-Oxohexanoyl-[acp]. Butyryl-[acp] + Malonyl-[acyl-carrier protein] <=> 3-Oxohexanoyl-[acp] + CO2 + Acyl-carrier protein (R04952, EC 2.3.1.179). Catalysed by 3-oxoacyl-[acyl-carrier-protein] synthase II: pksR.
6) 3-Oxohexanoyl-[acp] => (3R)-3-Hydroxyhexanoyl-[acyl-carrier protein]. (3R)-3-Hydroxyhexanoyl-[acyl-carrier protein] + NADP+ <=> 3-Oxohexanoyl-[acp] + NADPH + H+ (R04953, EC 1.1.1.100). Catalysed by 3-oxoacyl-[acyl-carrier protein] reductase: yjdA, efpI, yoxD, ytkK, yusS, yvaG.
7) (3R)-3-Hydroxyhexanoyl-[acyl-carrier protein] => trans-Hex-2-enoyl-[acp]. (3R)-3-Hydroxyhexanoyl-[acyl-carrier protein] <=> trans-Hex-2-enoyl-[acp] + H2O (R04954, EC 4.2.1.59). Catalysed by 3-hydroxyacyl-[acyl-carrier-protein] dehydratase: ycsD, fabZ.
8) trans-Hex-2-enoyl-[acp] => Hexanoyl-[acp]. Hexanoyl-[acp] + NAD+ <=> trans-Hex-2-enoyl-[acp] + NADH + H+ (R04955, EC 1.3.1.9). Catalysed by enoyl-[acyl-carrier protein] reductase I: fabI. Alternatively: Hexanoyl-[acp] + NADP+ <=> trans-Hex-2-enoyl-[acp] + NADPH + H+ (R04956, EC 1.3.1.10, 1.3.1.104). Catalysed by enoyl-[acyl-carrier protein] reductase I: fabI; enoyl-[acyl-carrier protein] reductase III: fabL.
9) Hexanoyl-[acp] + Malonyl-[acyl-carrier protein] => 3-Oxooctanoyl-[acp]. Hexanoyl-[acp] + Malonyl-[acyl-carrier protein] <=> 3-Oxooctanoyl-[acp] + CO2 + Acyl-carrier protein (R04957, EC 2.3.1.179). Catalysed by 3-oxoacyl-[acyl-carrier-protein] synthase II: pksR.
10) 3-Oxooctanoyl-[acp] => (3R)-3-Hydroxyoctanoyl-[acyl-carrier protein]. (3R)-3-Hydroxyoctanoyl-[acyl-carrier protein] + NADP+ <=> 3-Oxooctanoyl-[acp] + NADPH + H+ (R04536, EC 1.1.1.100). Catalysed by 3-oxoacyl-[acyl-carrier protein] reductase: yjdA, efpI, yoxD, ytkK, yusS, yvaG.
11) (3R)-3-Hydroxyoctanoyl-[acyl-carrier protein] => trans-Oct-2-enoyl-[acp]. (3R)-3-Hydroxyoctanoyl-[acyl-carrier protein] <=> trans-Oct-2-enoyl-[acp] + H2O (R04537, EC 4.2.1.59). Catalysed by 3-hydroxyacyl-[acyl-carrier-protein] dehydratase: ycsD, fabZ.
12) trans-Oct-2-enoyl-[acp] => Octanoyl-[acp]. Octanoyl-[acp] + NAD+ <=> trans-Oct-2-enoyl-[acp] + NADH + H+ (R04958, EC 1.3.1.9). Catalysed by enoyl-[acyl-carrier protein] reductase I: fabI. Alternatively: Octanoyl-[acp] + NADP+ <=> trans-Oct-2-enoyl-[acp] + NADPH + H+ (R04959, EC 1.3.1.10, 1.3.1.104). Catalysed by enoyl-[acyl-carrier protein] reductase I: fabI; enoyl-[acyl-carrier protein] reductase III: fabL.
13) Octanoyl-[acp] + Malonyl-[acyl-carrier protein] => 3-Oxodecanoyl-[acp]. Octanoyl-[acp] + Malonyl-[acyl-carrier protein] <=> 3-Oxodecanoyl-[acp] + CO2 + Acyl-carrier protein (R04960, EC 2.3.1.179). Catalysed by 3-oxoacyl-[acyl-carrier-protein] synthase II: pksR.
14) 3-Oxodecanoyl-[acp] => (3R)-3-Hydroxydecanoyl-[acyl-carrier protein]. (3R)-3-Hydroxydecanoyl-[acyl-carrier protein] + NADP+ <=> 3-Oxodecanoyl-[acp] + NADPH (R04534, EC 1.1.1.100). Catalysed by 3-oxoacyl-[acyl-carrier protein] reductase: yjdA, efpI, yoxD, ytkK, yusS, yvaG.
15) (3R)-3-Hydroxydecanoyl-[acyl-carrier protein] => trans-Dec-2-enoyl-[acp]. (3R)-3-Hydroxydecanoyl-[acyl-carrier protein] <=> trans-Dec-2-enoyl-[acp] + H2O (R04535, EC 4.2.1.59). Catalysed by 3-hydroxyacyl-[acyl-carrier-protein] dehydratase: ycsD, fabZ.
16) trans-Dec-2-enoyl-[acp] => Decanoyl-[acp]. Decanoyl-[acp] + NAD+ <=> trans-Dec-2-enoyl-[acp] + NADH + H+ (R04961, EC 1.3.1.9). Catalysed by enoyl-[acyl-carrier protein] reductase I: fabI. Alternatively: Decanoyl-[acp] + NADP+ <=> trans-Dec-2-enoyl-[acp] + NADPH + H+ (R04962, EC 1.3.1.10, 1.3.1.104). Catalysed by enoyl-[acyl-carrier protein] reductase I: fabI; enoyl-[acyl-carrier protein] reductase III: fabL.
17) Decanoyl-[acp] + Malonyl-[acyl-carrier protein] => 3-Oxododecanoyl-[acp]. Decanoyl-[acp] + Malonyl-[acyl-carrier protein] <=> 3-Oxododecanoyl-[acp] + CO2 + Acyl-carrier protein (R04963, EC 2.3.1.179). Catalysed by 3-oxoacyl-[acyl-carrier-protein] synthase II: pksR.
18) 3-Oxododecanoyl-[acp] => (3R)-3-Hydroxydodecanoyl-[acyl-carrier protein]. (3R)-3-Hydroxydodecanoyl-[acyl-carrier protein] + NADP+ <=> 3-Oxododecanoyl-[acp] + NADPH + H+ (R04964, EC 1.1.1.100). Catalysed by 3-oxoacyl-[acyl-carrier protein] reductase: yjdA, efpI, yoxD, ytkK, yusS, yvaG.
19) (3R)-3-Hydroxydodecanoyl-[acyl-carrier protein] => trans-Dodec-2-enoyl-[acp]. (3R)-3-Hydroxydodecanoyl-[acyl-carrier protein] <=> trans-Dodec-2-enoyl-[acp] + H2O (R04965, EC 4.2.1.59). Catalysed by 3-hydroxyacyl-[acyl-carrier-protein] dehydratase: ycsD, fabZ.
20) trans-Dodec-2-enoyl-[acp] => Dodecanoyl-[acyl-carrier protein]. Dodecanoyl-[acyl-carrier protein] + NAD+ <=> trans-Dodec-2-enoyl-[acp] + NADH + H+ (R04724, EC 1.3.1.9). Catalysed by enoyl-[acyl-carrier protein] reductase I: fabI. Alternatively: Dodecanoyl-[acyl-carrier protein] + NADP+ <=> trans-Dodec-2-enoyl-[acp] + NADPH + H+ (R04725, EC 1.3.1.10, 1.3.1.104). Catalysed by enoyl-[acyl-carrier protein] reductase I: fabI; enoyl-[acyl-carrier protein] reductase III: fabL.
21) Dodecanoyl-[acyl-carrier protein] + Malonyl-[acyl-carrier protein] => 3-Oxotetradecanoyl-[acp]. Dodecanoyl-[acyl-carrier protein] + Malonyl-[acyl-carrier protein] <=> 3-Oxotetradecanoyl-[acp] + CO2 + Acyl-carrier protein (R04726, EC 2.3.1.179). Catalysed by 3-oxoacyl-[acyl-carrier-protein] synthase II: pksR.
22) 3-Oxotetradecanoyl-[acp] => (3R)-3-Hydroxytetradecanoyl-[acyl-carrier protein]. (3R)-3-Hydroxytetradecanoyl-[acyl-carrier protein] + NADP+ <=> 3-Oxotetradecanoyl-[acp] + NADPH + H+ (R04566, EC 1.1.1.100). Catalysed by 3-oxoacyl-[acyl-carrier protein] reductase: yjdA, efpI, yoxD, ytkK, yusS, yvaG.
23) (3R)-3-Hydroxytetradecanoyl-[acyl-carrier protein] => trans-Tetradec-2-enoyl-[acp]. (3R)-3-Hydroxytetradecanoyl-[acyl-carrier protein] <=> trans-Tetradec-2-enoyl-[acp] + H2O (R04568, EC 4.2.1.59). Catalysed by 3-hydroxyacyl-[acyl-carrier-protein] dehydratase: ycsD, fabZ.
24) trans-Tetradec-2-enoyl-[acp] => Tetradecanoyl-[acp]. Tetradecanoyl-[acp] + NAD+ <=> trans-Tetradec-2-enoyl-[acp] + NADH + H+ (R04966, EC 1.3.1.9). Catalysed by enoyl-[acyl-carrier protein] reductase I: fabI. Alternatively: Tetradecanoyl-[acp] + NADP+ <=> trans-Tetradec-2-enoyl-[acp] + NADPH + H+ (R04967, EC 1.3.1.10, 1.3.1.104). Catalysed by enoyl-[acyl-carrier protein] reductase I: fabI; enoyl-[acyl-carrier protein] reductase III: fabL.
25) Tetradecanoyl-[acp] + Malonyl-[acyl-carrier protein] => 3-Oxohexadecanoyl-[acp]. Tetradecanoyl-[acp] + Malonyl-[acyl-carrier protein] <=> 3-Oxohexadecanoyl-[acp] + CO2 + Acyl-carrier protein (R04968, EC 2.3.1.179). Catalysed by 3-oxoacyl-[acyl-carrier-protein] synthase II: pksR.
26) 3-Oxohexadecanoyl-[acp] => (3R)-3-Hydroxypalmitoyl-[acyl-carrier protein]. (3R)-3-Hydroxypalmitoyl-[acyl-carrier protein] + NADP+ <=> 3-Oxohexadecanoyl-[acp] + NADPH + H+ (R04543, EC 1.1.1.100). Catalysed by 3-oxoacyl-[acyl-carrier protein] reductase: yjdA, efpI, yoxD, ytkK, yusS, yvaG.
27) (3R)-3-Hydroxypalmitoyl-[acyl-carrier protein] => trans-Hexadec-2-enoyl-[acp]. (3R)-3-Hydroxypalmitoyl-[acyl-carrier protein] <=> trans-Hexadec-2-enoyl-[acp] + H2O (R04544, EC 4.2.1.59). Catalysed by 3-hydroxyacyl-[acyl-carrier-protein] dehydratase: ycsD, fabZ.
28) trans-Hexadec-2-enoyl-[acp] => Hexadecanoyl-[acp]. Hexadecanoyl-[acp] + NAD+ <=> trans-Hexadec-2-enoyl-[acp] + NADH + H+ (R04969, EC 1.3.1.9). Catalysed by enoyl-[acyl-carrier protein] reductase I: fabI. Alternatively: Hexadecanoyl-[acp] + NADP+ <=> trans-Hexadec-2-enoyl-[acp] + NADPH + H+ (R04970, EC 1.3.1.10, 1.3.1.104). Catalysed by enoyl-[acyl-carrier protein] reductase I: fabI; enoyl-[acyl-carrier protein] reductase III: fabL.

Reaction sequence 2 (genes listed for only part of it):
1) Acetyl-CoA => Malonyl-CoA. ATP + Acetyl-CoA + HCO3- <=> ADP + Orthophosphate + Malonyl-CoA (R00742, EC 6.4.1.2). Catalysed by acetyl-CoA carboxylase, biotin carboxylase subunit: ldeHA (HC660_18800), accC (HC660_23140); acetyl-CoA carboxylase carboxyl transferase subunit alpha: accA (HC660_27980); acetyl-CoA carboxylase carboxyl transferase subunit beta: accD (HC660_27990); acetyl-CoA carboxylase biotin carboxyl carrier protein: lgeHB (HC660_18790), accB (HC660_23150).
2) Malonyl-CoA => Malonyl-[acyl-carrier protein]. Malonyl-CoA + Acyl-carrier protein <=> CoA + Malonyl-[acyl-carrier protein] (R01626, EC 2.3.1.39). Catalysed by [acyl-carrier-protein] S-malonyltransferase: HC660_16540.
3) From the substrate of step 1: Acetyl-CoA => Acetyl-[acyl-carrier protein]. Reaction R01624. No gene is listed for this step.
4) Acetyl-[acyl-carrier protein] + Malonyl-[acyl-carrier protein] => Acetoacetyl-[acp]. Reaction R04355 (pksR), as in step 1 of reaction sequence 1.
* Alternative to steps 3-4: Acetyl-CoA + Malonyl-[acyl-carrier protein] => Acetoacetyl-[acp]. Acetyl-CoA + Malonyl-[acyl-carrier protein] <=> Acetoacetyl-[acp] + CoA + CO2 (R10707, EC 2.3.1.180). Catalysed by 3-oxoacyl-[acyl-carrier-protein] synthase III: fabHB (HC660_10740), fabHA (HC660_11900).

Reaction sequence 3 (genes listed for only part of it):
1) Palmitoyl-CoA => trans-Hexadec-2-enoyl-CoA. Reaction R01279. No gene is listed for this step.
2) trans-Hexadec-2-enoyl-CoA <=> (S)-3-Hydroxyhexadecanoyl-CoA. (S)-3-Hydroxyhexadecanoyl-CoA <=> trans-Hexadec-2-enoyl-CoA + H2O (R04738, EC 4.2.1.17). Catalysed by enoyl-CoA hydratase: fadB (HC660_27310).
3) (S)-3-Hydroxyhexadecanoyl-CoA <=> 3-Oxopalmitoyl-CoA. (S)-3-Hydroxyhexadecanoyl-CoA + NAD+ <=> 3-Oxopalmitoyl-CoA + NADH + H+ (R04737, EC 1.1.1.35). Catalysed by 3-hydroxyacyl-CoA dehydrogenase: fadN (HC660_31660).
4) 3-Oxopalmitoyl-CoA <=> Tetradecanoyl-CoA + Acetyl-CoA. Tetradecanoyl-CoA + Acetyl-CoA <=> CoA + 3-Oxopalmitoyl-CoA (R03991, EC 2.3.1.16). Catalysed by acetyl-CoA acyltransferase: fadA (HC660_31650).
5) Tetradecanoyl-CoA => trans-Tetradec-2-enoyl-CoA. Reaction R03990. No gene is listed for this step.
6) trans-Tetradec-2-enoyl-CoA <=> (S)-3-Hydroxytetradecanoyl-CoA. (S)-3-Hydroxytetradecanoyl-CoA <=> trans-Tetradec-2-enoyl-CoA + H2O (R04740, EC 4.2.1.17). Catalysed by enoyl-CoA hydratase: fadB.
7) (S)-3-Hydroxytetradecanoyl-CoA <=> 3-Oxotetradecanoyl-CoA. (S)-3-Hydroxytetradecanoyl-CoA + NAD+ <=> 3-Oxotetradecanoyl-CoA + NADH (R04739, EC 1.1.1.35). Catalysed by 3-hydroxyacyl-CoA dehydrogenase: fadN.
8) 3-Oxotetradecanoyl-CoA <=> Lauroyl-CoA + Acetyl-CoA. Lauroyl-CoA + Acetyl-CoA <=> CoA + 3-Oxotetradecanoyl-CoA (R03858, EC 2.3.1.16). Catalysed by acetyl-CoA acyltransferase: fadA.
9) Lauroyl-CoA => 2-trans-Dodecenoyl-CoA. Reaction R03857. No gene is listed for this step.
10) 2-trans-Dodecenoyl-CoA <=> (S)-3-Hydroxydodecanoyl-CoA. (S)-3-Hydroxydodecanoyl-CoA <=> 2-trans-Dodecenoyl-CoA + H2O (R04170, EC 4.2.1.17). Catalysed by enoyl-CoA hydratase: fadB.
11) (S)-3-Hydroxydodecanoyl-CoA <=> 3-Oxododecanoyl-CoA. (S)-3-Hydroxydodecanoyl-CoA + NAD+ <=> 3-Oxododecanoyl-CoA + NADH + H+ (R04741, EC 1.1.1.35). Catalysed by 3-hydroxyacyl-CoA dehydrogenase: fadN.
12) 3-Oxododecanoyl-CoA <=> Decanoyl-CoA + Acetyl-CoA. Decanoyl-CoA + Acetyl-CoA <=> CoA + 3-Oxododecanoyl-CoA (R04742, EC 2.3.1.16). Catalysed by acetyl-CoA acyltransferase: fadA.
13) Decanoyl-CoA => trans-Dec-2-enoyl-CoA. Reaction R04754. No gene is listed for this step.
14) trans-Dec-2-enoyl-CoA <=> (S)-Hydroxydecanoyl-CoA. (S)-Hydroxydecanoyl-CoA <=> trans-Dec-2-enoyl-CoA + H2O (R04744, EC 4.2.1.17). Catalysed by enoyl-CoA hydratase: fadB.
15) (S)-Hydroxydecanoyl-CoA <=> 3-Oxodecanoyl-CoA. (S)-Hydroxydecanoyl-CoA + NAD+ <=> 3-Oxodecanoyl-CoA + NADH + H+ (R04743, EC 1.1.1.35). Catalysed by 3-hydroxyacyl-CoA dehydrogenase: fadN.
16) 3-Oxodecanoyl-CoA <=> Octanoyl-CoA + Acetyl-CoA. Octanoyl-CoA + Acetyl-CoA <=> CoA + 3-Oxodecanoyl-CoA (R03778, EC 2.3.1.16). Catalysed by acetyl-CoA acyltransferase: fadA.
17) Octanoyl-CoA => trans-Oct-2-enoyl-CoA. Reaction R03777. No gene is listed for this step.
18) trans-Oct-2-enoyl-CoA <=> (S)-3-Hydroxyoctanoyl-CoA. (S)-3-Hydroxyoctanoyl-CoA <=> trans-Oct-2-enoyl-CoA + H2O (R04746, EC 4.2.1.17). Catalysed by enoyl-CoA hydratase: fadB.
19) (S)-3-Hydroxyoctanoyl-CoA <=> 3-Oxooctanoyl-CoA. (S)-3-Hydroxyoctanoyl-CoA + NAD+ <=> 3-Oxooctanoyl-CoA + NADH + H+ (R04745, EC 1.1.1.35). Catalysed by 3-hydroxyacyl-CoA dehydrogenase: fadN.
20) 3-Oxooctanoyl-CoA <=> Hexanoyl-CoA + Acetyl-CoA. Hexanoyl-CoA + Acetyl-CoA <=> CoA + 3-Oxooctanoyl-CoA (R04747, EC 2.3.1.16). Catalysed by acetyl-CoA acyltransferase: fadA.
21) Hexanoyl-CoA => trans-Hex-2-enoyl-CoA. Hexanoyl-CoA + FAD <=> trans-Hex-2-enoyl-CoA + FADH2 (R04751, EC 1.3.8.1). Catalysed by butyryl-CoA dehydrogenase: acdA (HC660_36250).
22) trans-Hex-2-enoyl-CoA <=> (S)-Hydroxyhexanoyl-CoA. Reaction R04749. No gene is listed for this step.
23) (S)-Hydroxyhexanoyl-CoA <=> 3-Oxohexanoyl-CoA. (S)-Hydroxyhexanoyl-CoA + NAD+ <=> 3-Oxohexanoyl-CoA + NADH + H+ (R04748, EC 1.1.1.35). Catalysed by 3-hydroxyacyl-CoA dehydrogenase: fadN.
24) 3-Oxohexanoyl-CoA <=> Butanoyl-CoA + Acetyl-CoA. Acetyl-CoA + Butanoyl-CoA <=> CoA + 3-Oxohexanoyl-CoA (R01177, EC 2.3.1.16, 2.3.1.9). Catalysed by acetyl-CoA C-acetyltransferase: yhfS (HC660_10910), mmgA (HC660_22970); acetyl-CoA acyltransferase: fadA.
25) Butanoyl-CoA <=> Crotonoyl-CoA. Butanoyl-CoA + FAD <=> FADH2 + Crotonoyl-CoA (R01175, EC 1.3.8.1). Catalysed by butyryl-CoA dehydrogenase: acdA.
26) Crotonoyl-CoA <=> (S)-3-Hydroxybutanoyl-CoA. (S)-3-Hydroxybutanoyl-CoA <=> Crotonoyl-CoA + H2O (R03026, EC 4.2.1.17). Catalysed by enoyl-CoA hydratase: fadB.
27) (S)-3-Hydroxybutanoyl-CoA <=> Acetoacetyl-CoA. (S)-3-Hydroxybutanoyl-CoA + NAD+ <=> Acetoacetyl-CoA + NADH + H+ (R01975, EC 1.1.1.35). Catalysed by 3-hydroxyacyl-CoA dehydrogenase: fadN.
28) Acetoacetyl-CoA <=> Acetyl-CoA. 2 Acetyl-CoA <=> CoA + Acetoacetyl-CoA (R00238, EC 2.3.1.16, 2.3.1.9). Catalysed by acetyl-CoA C-acetyltransferase: yhfS, mmgA; acetyl-CoA acyltransferase: fadA.

Further reactions:
* Hexadecanoic acid => Palmitoyl-CoA. ATP + Hexadecanoic acid + CoA <=> AMP + Palmitoyl-CoA + Diphosphate (R01280, EC 6.2.1.3). Catalysed by long-chain-fatty-acid---CoA ligase: ydaB (HC660_04600), lcfB (HC660_10830), yhfT (HC660_10920), lcfA (HC660_27330).
* Hexadecanoyl-[acp] => 3-Oxostearoyl-[acp]. Hexadecanoyl-[acp] + Malonyl-[acyl-carrier protein] <=> 3-Oxostearoyl-[acp] + Acyl-carrier protein + CO2 (R07762, EC 2.3.1.179). Catalysed by 3-oxoacyl-[acyl-carrier-protein] synthase II: pksR.
* 3-Oxostearoyl-[acp] => (3R)-3-Hydroxyoctadecanoyl-[acyl-carrier protein]. 3-Oxostearoyl-[acp] + NADPH + H+ <=> (3R)-3-Hydroxyoctadecanoyl-[acyl-carrier protein] + NADP+ (R07763, EC 1.1.1.100). Catalysed by 3-oxoacyl-[acyl-carrier protein] reductase: yjdA, efpI, yoxD, ytkK, yusS, yvaG.
* (3R)-3-Hydroxyoctadecanoyl-[acyl-carrier protein] => (2E)-Octadecenoyl-[acp]. (3R)-3-Hydroxyoctadecanoyl-[acyl-carrier protein] <=> (2E)-Octadecenoyl-[acp] + H2O (R07764, EC 2.3.1.-, 4.2.1.-). Catalysed by 3-hydroxyacyl-[acyl-carrier-protein] dehydratase: ycsD, fabZ.
* (2E)-Octadecenoyl-[acp] => Octadecanoyl-[acyl-carrier protein]. (2E)-Octadecenoyl-[acp] + NADH + H+ <=> Octadecanoyl-[acyl-carrier protein] + NAD+ (R07765, EC 1.3.1.9). Catalysed by enoyl-[acyl-carrier protein] reductase I: fabI.

The pathway described above: Fatty acid metabolism - Bacillus mojavensis
KEGG pathway bmoj01212
Class: Pathway map

Modules complete in this genome:
* beta-Oxidation, acyl-CoA synthesis (M00086)
* Fatty acid biosynthesis, initiation (M00082)
* Fatty acid biosynthesis, elongation (M00083)
